Pathway: Metabolic pathways - Xanthomonas hortorum pv. gardneri (part 7 of 8)
KEGG pathway xga01100
Organism: Xanthomonas hortorum pv. gardneri (Prokaryotes > Bacteria > other Gammaproteobacteria > Xanthomonas)
The steps and any description are KEGG's general ones. This genome's genes are matched to them by orthology.

## Further reactions
Riboflavin <=> FMN. FMN + H2O <=> Riboflavin + Orthophosphate (R00548, EC 3.1.3.102, 3.1.3.2). Catalysed by 4-phytase / acid phosphatase: BI317_04905; acid phosphatase (class A): BI317_00255; FMN hydrolase / 5-amino-6-(5-phospho-D-ribitylamino)uracil phosphatase: BI317_02750.
Thiamin diphosphate <=> Thiamin monophosphate. Thiamin diphosphate + H2O <=> Thiamin monophosphate + Orthophosphate (R00615, EC 3.6.1.-). Catalysed by ribosome biogenesis GTPase / thiamine phosphate phosphatase: BI317_19585.
Thiamin diphosphate <=> Thiamin triphosphate. Thiamin diphosphate + ADP <=> Thiamin triphosphate + AMP (R11319, EC 2.7.4.3). Catalysed by adenylate kinase: BI317_19290.
1-Phosphatidyl-D-myo-inositol <=> Inositol 1-phosphate. 1-Phosphatidyl-D-myo-inositol + H2O <=> Inositol 1-phosphate + 1,2-Diacyl-sn-glycerol (R03332, EC 3.1.4.3). Catalysed by phospholipase C: BI317_05915, BI317_17840.
Inositol 1-phosphate <=> myo-Inositol. Inositol 1-phosphate + H2O <=> myo-Inositol + Orthophosphate (R01185, EC 3.1.3.25). Catalysed by myo-inositol-1(or 4)-monophosphatase: BI317_11235.
Menaquinone <=> Menaquinol. Menaquinone + H+ + NADH <=> Menaquinol + NAD+ (R02964, EC 1.6.5.2). Catalysed by NAD(P)H dehydrogenase (quinone): BI317_00685; NAD(P)H dehydrogenase (quinone): BI317_05470, BI317_23125; NAD(P)H dehydrogenase (quinone): BI317_22275.
4-Hydroxybenzoate <=> 4-Hydroxybenzaldehyde. 4-Hydroxybenzaldehyde + NAD+ + H2O <=> 4-Hydroxybenzoate + NADH + H+ (R01293, EC 1.2.1.28). Catalysed by benzaldehyde dehydrogenase (NAD): BI317_22115.
4-Hydroxybenzoate <=> 3,4-Dihydroxybenzoate. 4-Hydroxybenzoate + Oxygen + NADPH + H+ <=> 3,4-Dihydroxybenzoate + NADP+ + H2O (R01298, EC 1.14.13.2). Catalysed by p-hydroxybenzoate 3-monooxygenase: BI317_22100.
2-Polyprenyl-6-methoxyphenol <=> 2-Polyprenyl-6-methoxy-1,4-benzoquinone. 2-Polyprenyl-6-methoxyphenol + Oxygen <=> 2-Polyprenyl-6-methoxy-1,4-benzoquinone + H2O (R08773, EC 1.14.13.-). Catalysed by 2-octaprenyl-6-methoxyphenol hydroxylase: BI317_05180.
2-Polyprenyl-6-methoxy-1,4-benzoquinone <=> 2-Polyprenyl-3-methyl-6-methoxy-1,4-benzoquinone. 2-Polyprenyl-6-methoxy-1,4-benzoquinone + S-Adenosyl-L-methionine <=> 2-Polyprenyl-3-methyl-6-methoxy-1,4-benzoquinone + S-Adenosyl-L-homocysteine (R08774). Catalysed by demethylmenaquinone methyltransferase / 2-methoxy-6-polyprenyl-1,4-benzoquinol methylase: BI317_20265.
2-Polyprenyl-3-methyl-6-methoxy-1,4-benzoquinone <=> 2-Polyprenyl-3-methyl-5-hydroxy-6-methoxy-1,4-benzoquinone. 2-Polyprenyl-3-methyl-6-methoxy-1,4-benzoquinone + Reduced acceptor + Oxygen <=> 2-Polyprenyl-3-methyl-5-hydroxy-6-methoxy-1,4-benzoquinone + Acceptor + H2O (R08775, EC 1.14.13.-). Catalysed by 3-demethoxyubiquinol 3-hydroxylase: BI317_05185; 3-demethoxyubiquinol 3-hydroxylase: BI317_21275.
Links Ubiquinol and Ubiquinone. 2 Ubiquinol + Oxygen + 4 H+ <=> 2 Ubiquinone + 2 H2O + 4 H+ (R11325, EC 7.1.1.7). Catalysed by cytochrome bd ubiquinol oxidase subunit I: BI317_11070, BI317_11485; cytochrome bd ubiquinol oxidase subunit II: BI317_11075.
Links Ubiquinol and Ubiquinone. 2 Ubiquinol + Oxygen + 8 H+ <=> 2 Ubiquinone + 2 H2O + 8 H+ (R11335, EC 7.1.1.3). Catalysed by cytochrome o ubiquinol oxidase subunit II: BI317_07315; cytochrome o ubiquinol oxidase subunit I: BI317_07320.
L-Homocysteine <=> L-Methionine. S-Methyl-L-methionine + L-Homocysteine <=> 2 L-Methionine (R11063, EC 2.1.1.10). Catalysed by homocysteine S-methyltransferase: BI317_08145.
meso-2,6-Diaminoheptanedioate <=> UDP-N-acetylmuramoyl-L-alanyl-gamma-D-glutamyl-meso-2,6-diaminopimelate. ATP + UDP-N-acetylmuramoyl-L-alanyl-D-glutamate + meso-2,6-Diaminoheptanedioate <=> ADP + Orthophosphate + UDP-N-acetylmuramoyl-L-alanyl-gamma-D-glutamyl-meso-2,6-diaminopimelate (R02788, EC 6.3.2.13). Catalysed by UDP-N-acetylmuramoyl-L-alanyl-D-glutamate--2,6-diaminopimelate ligase: BI317_04710.
UDP-N-acetylmuramoyl-L-alanyl-gamma-D-glutamyl-meso-2,6-diaminopimelate <=> UDP-N-acetylmuramoyl-L-alanyl-D-glutamyl-6-carboxy-L-lysyl-D-alanyl-D-alanine. ATP + UDP-N-acetylmuramoyl-L-alanyl-gamma-D-glutamyl-meso-2,6-diaminopimelate + D-Alanyl-D-alanine <=> ADP + Orthophosphate + UDP-N-acetylmuramoyl-L-alanyl-D-glutamyl-6-carboxy-L-lysyl-D-alanyl-D-alanine (R04617, EC 6.3.2.10). Catalysed by UDP-N-acetylmuramoyl-tripeptide--D-alanyl-D-alanine ligase: BI317_04715.
UDP-N-acetylmuramoyl-L-alanyl-D-glutamyl-6-carboxy-L-lysyl-D-alanyl-D-alanine <=> Undecaprenyl-diphospho-N-acetylmuramoyl-L-alanyl-D-glutamyl-meso-2,6-diaminopimeloyl-D-alanyl-D-alanine. UDP-N-acetylmuramoyl-L-alanyl-D-glutamyl-6-carboxy-L-lysyl-D-alanyl-D-alanine + di-trans,poly-cis-Undecaprenyl phosphate <=> UMP + Undecaprenyl-diphospho-N-acetylmuramoyl-L-alanyl-D-glutamyl-meso-2,6-diaminopimeloyl-D-alanyl-D-alanine (R05630, EC 2.7.8.13). Catalysed by phospho-N-acetylmuramoyl-pentapeptide-transferase: BI317_04720.
Undecaprenyl-diphospho-N-acetylmuramoyl-L-alanyl-D-glutamyl-meso-2,6-diaminopimeloyl-D-alanyl-D-alanine <=> Undecaprenyl-diphospho-N-acetylmuramoyl-(N-acetylglucosamine)-L-alanyl-D-glutamyl-meso-2,6-diaminopimeloyl-D-alanyl-D-alanine. Undecaprenyl-diphospho-N-acetylmuramoyl-L-alanyl-D-glutamyl-meso-2,6-diaminopimeloyl-D-alanyl-D-alanine + UDP-N-acetyl-alpha-D-glucosamine <=> Undecaprenyl-diphospho-N-acetylmuramoyl-(N-acetylglucosamine)-L-alanyl-D-glutamyl-meso-2,6-diaminopimeloyl-D-alanyl-D-alanine + UDP (R05032, EC 2.4.1.227). Catalysed by UDP-N-acetylglucosamine--N-acetylmuramyl-(pentapeptide) pyrophosphoryl-undecaprenol N-acetylglucosamine transferase: BI317_04730.
UDP-glucose <=> D-Glucose 1-phosphate. UDP-glucose + H2O <=> UMP + D-Glucose 1-phosphate (R00287, EC 3.6.1.9). Catalysed by nucleoside triphosphate diphosphatase: BI317_17260.
Sucrose <=> D-Glucose + D-Fructose. Sucrose + H2O <=> D-Fructose + D-Glucose (R00801, EC 3.2.1.20). Catalysed by alpha-glucosidase: BI317_18685.
Sucrose <=> D-Fructose. Sucrose + Amylose <=> D-Fructose + Amylose (R01823, EC 2.4.1.4). Catalysed by amylosucrase: BI317_19555.
alpha,alpha-Trehalose <=> D-Glucose. alpha,alpha-Trehalose + H2O <=> 2 D-Glucose (R00010, EC 3.2.1.28). Catalysed by alpha,alpha-trehalase: treA (BI317_20510).
UDP-glucose <=> alpha,alpha'-Trehalose 6-phosphate. UDP-glucose + alpha-D-Glucose 6-phosphate <=> UDP + alpha,alpha'-Trehalose 6-phosphate (R02737, EC 2.4.1.15). Catalysed by trehalose 6-phosphate synthase: BI317_18055.
alpha,alpha'-Trehalose 6-phosphate <=> alpha,alpha-Trehalose. alpha,alpha'-Trehalose 6-phosphate + H2O <=> alpha,alpha-Trehalose + Orthophosphate (R02778, EC 3.1.3.12). Catalysed by trehalose 6-phosphate phosphatase: BI317_18045.
Cellobiose <=> D-Glucose. Cellobiose + H2O <=> 2 D-Glucose (R00306, EC 3.2.1.21). Catalysed by beta-glucosidase: BI317_01555, BI317_03160, BI317_06930, BI317_08495, BI317_08950, BI317_14105, BI317_17320.
Cellulose <=> Cellodextrin. Cellulose + H2O <=> Cellulose + Cellodextrin (R11307, EC 3.2.1.4). Catalysed by endoglucanase: BI317_00415, BI317_00425, BI317_00430, BI317_00435, BI317_10225, BI317_20445.
Cellodextrin <=> Cellobiose. Cellodextrin + (n-2) H2O <=> (n-2) D-Glucose + Cellobiose (R02887, EC 3.2.1.21). Catalysed by beta-glucosidase: BI317_01555, BI317_03160, BI317_06930, BI317_08495, BI317_08950, BI317_14105, BI317_17320.
Cellodextrin <=> Cellobiose (R11308, EC 3.2.1.4). Catalysed by endoglucanase: BI317_00415, BI317_00425, BI317_00430, BI317_00435, BI317_10225, BI317_20445.
beta-D-Glucoside <=> D-Glucose. beta-D-Glucoside + H2O <=> D-Glucose + ROH (R03527, EC 3.2.1.21). Catalysed by beta-glucosidase: BI317_01555, BI317_03160, BI317_06930, BI317_08495, BI317_08950, BI317_14105, BI317_17320.
D-Glucuronolactone <=> D-Glucarate. D-Glucuronolactone + NAD+ + 2 H2O <=> D-Glucarate + NADH + H+ (R02957, EC 1.2.1.3). Catalysed by aldehyde dehydrogenase (NAD+): BI317_05230.
L-Arabinono-1,4-lactone <=> L-Arabinonate. L-Arabinono-1,4-lactone + H2O <=> L-Arabinonate (R02526, EC 3.1.1.15). Catalysed by L-arabinonolactonase: BI317_14260.
O-Succinyl-L-homoserine <=> 2-Oxobutanoate. O-Succinyl-L-homoserine + H2O <=> 2-Oxobutanoate + Succinate + Ammonia (R00999, EC 2.5.1.48). Catalysed by cystathionine gamma-synthase: BI317_17135.
O-Succinyl-L-homoserine <=> L-Homocysteine. O-Succinyl-L-homoserine + Hydrogen sulfide <=> L-Homocysteine + Succinate (R01288, EC 2.5.1.48). Catalysed by cystathionine gamma-synthase: BI317_17135.
Indole-3-acetaldehyde <=> Indole-3-acetate. Indole-3-acetaldehyde + NAD+ + H2O <=> Indole-3-acetate + NADH + H+ (R02678, EC 1.2.1.3). Catalysed by aldehyde dehydrogenase (NAD+): BI317_05230.
(Indol-3-yl)acetamide <=> Indole-3-acetate. (Indol-3-yl)acetamide + H2O <=> Indole-3-acetate + Ammonia (R03096, EC 3.5.1.4). Catalysed by amidase: BI317_05805.
L-Formylkynurenine <=> Formylanthranilate. L-Formylkynurenine + H2O <=> Formylanthranilate + L-Alanine (R03936, EC 3.7.1.3). Catalysed by kynureninase: BI317_15190.
Anthranilate <=> L-Kynurenine. L-Kynurenine + H2O <=> Anthranilate + L-Alanine (R00987, EC 3.7.1.3). Catalysed by kynureninase: BI317_15190.
3-Hydroxyanthranilate <=> Cinnavalininate. 2 3-Hydroxyanthranilate + 4 Oxygen <=> Cinnavalininate + 2 Superoxide + 2 Hydrogen peroxide + 2 H+ (R02670, EC 1.11.1.21, 1.11.1.6). Catalysed by catalase: BI317_02520, BI317_02735, BI317_07045; catalase-peroxidase: BI317_07570.
Nicotinate D-ribonucleotide <=> Nicotinate. Nicotinate D-ribonucleotide + Diphosphate + ADP + Orthophosphate <=> Nicotinate + 5-Phospho-alpha-D-ribose 1-diphosphate + ATP + H2O + H+ (R01724, EC 6.3.4.21). Catalysed by nicotinate phosphoribosyltransferase: BI317_04510.
Nicotinate D-ribonucleotide <=> Deamino-NAD+. Deamino-NAD+ + H2O <=> AMP + Nicotinate D-ribonucleotide (R03004, EC 3.6.1.22, 3.6.1.9). Catalysed by NAD+ diphosphatase: BI317_21200; nucleoside triphosphate diphosphatase: BI317_17260.
Nicotinate D-ribonucleotide <=> Nicotinate D-ribonucleoside. Nicotinate D-ribonucleotide + H2O <=> Nicotinate D-ribonucleoside + Orthophosphate (R03346, EC 3.1.3.5). Catalysed by 5'-nucleotidase: BI317_15220; 5'/3'-nucleotidase: BI317_14455.
NAD+ <=> NADP+. ATP + NAD+ <=> ADP + NADP+ (R00104, EC 2.7.1.23). Catalysed by NAD+ kinase: BI317_15225.
dGDP <=> dGTP. dGTP + Pyruvate <=> dGDP + Phosphoenolpyruvate (R01858, EC 2.7.1.40). Catalysed by pyruvate kinase: BI317_18815.
dGDP <=> dGMP. ATP + dGMP <=> ADP + dGDP (R02090, EC 2.7.4.8). Catalysed by guanylate kinase: BI317_19070.
dCDP <=> dCMP. ATP + dCMP <=> ADP + dCDP (R01665, EC 2.7.4.25). Catalysed by CMP/dCMP kinase: BI317_11675.
4-Methyl-2-oxopentanoate <=> L-Leucine. L-Leucine + H2O + NAD+ <=> 4-Methyl-2-oxopentanoate + Ammonia + NADH + H+ (R01088, EC 1.4.1.9). Catalysed by leucine dehydrogenase: BI317_07905.
Links Enzyme N6-(lipoyl)lysine + 4-Methyl-2-oxopentanoate and [Dihydrolipoyllysine-residue (2-methylpropanoyl)transferase] S-(3-methylbutanoyl)dihydrolipoyllysine. 4-Methyl-2-oxopentanoate + Enzyme N6-(lipoyl)lysine <=> [Dihydrolipoyllysine-residue (2-methylpropanoyl)transferase] S-(3-methylbutanoyl)dihydrolipoyllysine + CO2 (R01702, EC 1.2.4.4). Catalysed by 2-oxoisovalerate dehydrogenase E1 component subunit alpha: BI317_21720; 2-oxoisovalerate dehydrogenase E1 component subunit beta: BI317_21725.
1,4-beta-D-Mannan <=> D-Mannose. 1,4-beta-D-Mannan + (n-1) H2O <=> n D-Mannose (R01332, EC 3.2.1.78). Catalysed by mannan endo-1,4-beta-mannosidase: BI317_14090.
L-Alanine <=> D-Alanine (R00401, EC 5.1.1.1). Catalysed by alanine racemase: BI317_03655.
4-Guanidinobutanamide <=> 4-Guanidinobutanoate. 4-Guanidinobutanamide + H2O <=> 4-Guanidinobutanoate + Ammonia (R03180, EC 3.5.1.4). Catalysed by amidase: BI317_05805.
Indole <=> L-Tryptophan. L-Serine + Indole <=> L-Tryptophan + H2O (R00674, EC 4.2.1.20). Catalysed by tryptophan synthase alpha chain: BI317_09070; tryptophan synthase beta chain: BI317_09060.
Pyridoxal phosphate <=> Pyridoxamine phosphate. Pyridoxamine phosphate + H2O + Oxygen <=> Pyridoxal phosphate + Ammonia + Hydrogen peroxide (R00277, EC 1.4.3.5). Catalysed by pyridoxamine 5'-phosphate oxidase: BI317_10940.
Pyridoxamine phosphate <=> Pyridoxamine. ATP + Pyridoxamine <=> ADP + Pyridoxamine phosphate (R02493, EC 2.7.1.35). Catalysed by pyridoxine kinase: BI317_15620.
D-Gluconic acid <=> D-Glucono-1,5-lactone. D-Glucono-1,5-lactone + H2O <=> D-Gluconic acid (R01519, EC 3.1.1.17). Catalysed by gluconolactonase: BI317_01510, BI317_05260.
D-Glucono-1,5-lactone <=> D-Glucose. D-Glucose + Ubiquinone <=> D-Glucono-1,5-lactone + Ubiquinol (R06620, EC 1.1.5.2). Catalysed by quinoprotein glucose dehydrogenase: BI317_18060.
D-Gluconic acid <=> 6-Phospho-D-gluconate. ATP + D-Gluconic acid <=> ADP + 6-Phospho-D-gluconate (R01737, EC 2.7.1.12). Catalysed by gluconokinase: BI317_01720.
2-Dehydro-3-deoxy-D-gluconate <=> (4S)-4,6-Dihydroxy-2,5-dioxohexanoate. 2-Dehydro-3-deoxy-D-gluconate + NAD+ <=> (4S)-4,6-Dihydroxy-2,5-dioxohexanoate + NADH + H+ (R01542, EC 1.1.1.127). Catalysed by 2-dehydro-3-deoxy-D-gluconate 5-dehydrogenase: BI317_23945.
O-Phospho-L-serine <=> L-Cysteine. O-Phospho-L-serine + Hydrogen sulfide <=> L-Cysteine + Orthophosphate (R07274, EC 2.5.1.47). Catalysed by cysteine synthase: BI317_03940, BI317_18790.
Tryptamine <=> Indole-3-acetaldehyde. Tryptamine + H2O + Oxygen <=> Indole-3-acetaldehyde + Ammonia + Hydrogen peroxide (R02173, EC 1.4.3.4). Catalysed by monoamine oxidase: BI317_19215.
Thymidine <=> dTMP. ATP + Thymidine <=> ADP + dTMP (R01567, EC 2.7.1.21). Catalysed by thymidine kinase: BI317_01370.
dTTP <=> dTMP. dTTP + H2O <=> dTMP + Diphosphate (R11323, EC 3.6.1.9, 3.6.1.-). Catalysed by nucleoside triphosphate diphosphatase: BI317_17260; nucleoside triphosphate pyrophosphatase: BI317_08735.
dTMP <=> Thymine. dTMP + H2O <=> Thymine + 2-Deoxy-D-ribose 1-phosphate (R12956, EC 3.2.2.10). Catalysed by pyrimidine/purine-5'-nucleotide nucleosidase: BI317_09300.
Thymidine <=> dTMP. dTMP + H2O <=> Thymidine + Orthophosphate (R01569, EC 3.1.3.5, 3.1.3.89). Catalysed by 5'-nucleotidase: BI317_15220; 5'/3'-nucleotidase: BI317_14455; 5'-nucleotidase: BI317_24990.
7,8-Diaminononanoate <=> 8-Amino-7-(carboxyamino)nonanoate. 7,8-Diaminononanoate + CO2 <=> 8-Amino-7-(carboxyamino)nonanoate (R12933, EC 6.3.3.3). Catalysed by dethiobiotin synthetase: BI317_03995.
3-Hydroxypimeloyl-CoA <=> 3-Oxopimeloyl-CoA. 3-Hydroxypimeloyl-CoA + NAD+ <=> 3-Oxopimeloyl-CoA + NADH + H+ (R05305, EC 1.1.1.35). Catalysed by 3-hydroxyacyl-CoA dehydrogenase / enoyl-CoA hydratase / 3-hydroxybutyryl-CoA epimerase: BI317_07730; 3-hydroxyacyl-CoA dehydrogenase: BI317_12720.
3-Oxopimeloyl-CoA <=> Glutaryl-CoA. 3-Oxopimeloyl-CoA + CoA <=> Glutaryl-CoA + Acetyl-CoA (R05586, EC 2.3.1.16). Catalysed by acetyl-CoA acyltransferase: BI317_12725.
Biotin <=> Biotinyl-5'-AMP. ATP + Biotin <=> Diphosphate + Biotinyl-5'-AMP (R01074, EC 6.3.4.15). Catalysed by BirA family transcriptional regulator, biotin operon repressor / biotin---[acetyl-CoA-carboxylase] ligase: BI317_02575.
Biotinyl-5'-AMP <=> Holo-[carboxylase]. Biotinyl-5'-AMP + Apo-[carboxylase] <=> AMP + Holo-[carboxylase] (R05145, EC 6.3.4.15). Catalysed by BirA family transcriptional regulator, biotin operon repressor / biotin---[acetyl-CoA-carboxylase] ligase: BI317_02575.
Allantoate <=> (S)-Ureidoglycine. Allantoate + H2O <=> (S)-Ureidoglycine + Ammonia + CO2 (R02423, EC 3.5.3.9). Catalysed by allantoate deiminase: BI317_23245.
HCO3- <=> CO2. HCO3- + H+ <=> CO2 + H2O (R10092, EC 4.2.1.1). Catalysed by carbonic anhydrase: BI317_08570, BI317_15175, BI317_15325.
(S)-Ureidoglycine <=> Glycine. (S)-Ureidoglycine + Glyoxylate <=> Glycine + Oxalureate (R10908, EC 2.6.1.112). Catalysed by (S)-ureidoglycine---glyoxylate transaminase: BI317_23250.
alpha-Maltose 1-phosphate <=> Amylose. alpha-Maltose 1-phosphate + Amylose(n) <=> Orthophosphate + Amylose(n+2) (R09994, EC 2.4.99.16). Catalysed by starch synthase (maltosyl-transferring): BI317_24040.
Starch <=> Dextrin. Starch <=> Dextrin + Maltose (R02112, EC 3.2.1.1). Catalysed by maltose alpha-D-glucosyltransferase / alpha-amylase: BI317_24035.
Maltodextrin <=> Maltose. Maltodextrin + H2O <=> Maltose (R11262, EC 3.2.1.1). Catalysed by maltose alpha-D-glucosyltransferase / alpha-amylase: BI317_24035.
Maltose <=> D-Glucose. Maltose + H2O <=> 2 D-Glucose (R00028, EC 3.2.1.20). Catalysed by alpha-glucosidase: BI317_18685.
Maltose <=> alpha,alpha-Trehalose (R01557, EC 5.4.99.16). Catalysed by maltose alpha-D-glucosyltransferase / alpha-amylase: BI317_24035.
Maltose <=> D-Glucose. Amylose + n D-Glucose <=> n Maltose (R05196, EC 2.4.1.25). Catalysed by 4-alpha-glucanotransferase: BI317_21820.
S-Adenosyl-L-homocysteine <=> S-Inosyl-L-homocysteine. S-Adenosyl-L-homocysteine + H2O <=> S-Inosyl-L-homocysteine + Ammonia (R00193, EC 3.5.4.28). Catalysed by 5-methylthioadenosine/S-adenosylhomocysteine deaminase: BI317_11270.
7,8-Dihydrobiopterin <=> Biopterin. 7,8-Dihydrobiopterin + NADP+ <=> Biopterin + NADPH + H+ (R12644, EC 1.5.1.33). Catalysed by pteridine reductase: BI317_20040.
Tetrahydrobiopterin <=> Biopterin. Tetrahydrobiopterin + 2 NADP+ <=> Biopterin + 2 NADPH + 2 H+ (R01812, EC 1.5.1.33). Catalysed by pteridine reductase: BI317_20040.
Tetrahydrobiopterin <=> 4a-Hydroxytetrahydrobiopterin. L-Phenylalanine + Tetrahydrobiopterin + Oxygen <=> L-Tyrosine + 4a-Hydroxytetrahydrobiopterin (R07211, EC 1.14.16.1). Catalysed by phenylalanine-4-hydroxylase: BI317_23915.
4a-Hydroxytetrahydrobiopterin <=> Dihydrobiopterin. 4a-Hydroxytetrahydrobiopterin <=> Dihydrobiopterin + H2O (R04734, EC 4.2.1.96). Catalysed by 4a-hydroxytetrahydrobiopterin dehydratase: BI317_12240.
Tetrahydrobiopterin <=> 7,8-Dihydrobiopterin. Tetrahydrobiopterin + NADP+ <=> 7,8-Dihydrobiopterin + NADPH + H+ (R11765, EC 1.5.1.3, 1.5.1.33). Catalysed by dihydrofolate reductase: BI317_05100; pteridine reductase: BI317_20040.
Naringenin <=> Naringenin 7-O-beta-D-glucoside. Naringenin 7-O-beta-D-glucoside + H2O <=> Naringenin + beta-D-Glucose (R13081, EC 3.2.1.21). Catalysed by beta-glucosidase: BI317_01555, BI317_03160, BI317_06930, BI317_08495, BI317_08950, BI317_14105, BI317_17320.
Tyramine <=> 4-Hydroxyphenylacetaldehyde. Tyramine + H2O + Oxygen <=> 4-Hydroxyphenylacetaldehyde + Ammonia + Hydrogen peroxide (R02382, EC 1.4.3.4). Catalysed by monoamine oxidase: BI317_19215.
(S)-4-Hydroxymandelonitrile <=> Dhurrin. Dhurrin + H2O <=> (S)-4-Hydroxymandelonitrile + beta-D-Glucose (R10035, EC 3.2.1.21). Catalysed by beta-glucosidase: BI317_01555, BI317_03160, BI317_06930, BI317_08495, BI317_08950, BI317_14105, BI317_17320.
N-Acylsphingosine <=> Glucosylceramide. Glucosylceramide + H2O <=> D-Glucose + N-Acylsphingosine (R01498, EC 3.2.1.45). Catalysed by glucosylceramidase: BI317_06865.
Reduced FMN <=> FMN. Reduced FMN + NADP+ <=> FMN + NADPH + H+ (R05706, EC 1.5.1.38). Catalysed by FMN reductase: BI317_05130, BI317_22300.
S-(Hydroxymethyl)glutathione <=> S-Formylglutathione. S-(Hydroxymethyl)glutathione + NAD+ <=> S-Formylglutathione + NADH + H+ (R06983, EC 1.1.1.284). Catalysed by S-(hydroxymethyl)glutathione dehydrogenase / alcohol dehydrogenase: BI317_19790, BI317_20215.
S-Formylglutathione <=> Formate. S-Formylglutathione + H2O <=> Formate + Glutathione (R00527, EC 3.1.2.12). Catalysed by S-formylglutathione hydrolase: BI317_19780.
(GalNAc)2 (GlcA)1 (S)2 <=> DWA-2. G12336 + H2O <=> DWA-2 + N-Acetylgalactosamine 4-sulfate (R07825, EC 3.2.1.35). Catalysed by hyaluronoglucosaminidase: BI317_02885.
Molybdoenzyme molybdenum cofactor <=> Guanylyl molybdenum cofactor. Molybdoenzyme molybdenum cofactor + GTP <=> Guanylyl molybdenum cofactor + Diphosphate (R11581, EC 2.7.7.77). Catalysed by molybdenum cofactor guanylyltransferase: BI317_12645.
Molybdoenzyme molybdenum cofactor <=> Cytidylyl molybdenum cofactor. Molybdoenzyme molybdenum cofactor + CTP <=> Cytidylyl molybdenum cofactor + Diphosphate (R11582, EC 2.7.7.76). Catalysed by molybdenum cofactor cytidylyltransferase: BI317_14780.
Dopamine <=> 3,4-Dihydroxyphenylacetaldehyde. Dopamine + H2O + Oxygen <=> 3,4-Dihydroxyphenylacetaldehyde + Ammonia + Hydrogen peroxide (R04300, EC 1.4.3.4). Catalysed by monoamine oxidase: BI317_19215.
3-Methoxytyramine <=> 3-Methoxy-4-hydroxyphenylacetaldehyde. 3-Methoxytyramine + H2O + Oxygen <=> 3-Methoxy-4-hydroxyphenylacetaldehyde + Hydrogen peroxide + Ammonia (R04890, EC 1.4.3.4). Catalysed by monoamine oxidase: BI317_19215.
Propanoate <=> Propanoyl-CoA. ATP + Propanoate + CoA <=> AMP + Diphosphate + Propanoyl-CoA (R00925, EC 6.2.1.1). Catalysed by acetyl-CoA synthetase: BI317_01845.
D-Tagatose 6-phosphate <=> D-Tagatose 1,6-bisphosphate. D-Tagatose 6-phosphate + ATP <=> D-Tagatose 1,6-bisphosphate + ADP (R03236, EC 2.7.1.11). Catalysed by ATP-dependent phosphofructokinase / diphosphate-dependent phosphofructokinase: BI317_19295.
myo-Inositol 4-phosphate <=> myo-Inositol. myo-Inositol 4-phosphate + H2O <=> myo-Inositol + Orthophosphate (R01186, EC 3.1.3.25). Catalysed by myo-inositol-1(or 4)-monophosphatase: BI317_11235.
N-Carbamoylputrescine <=> Putrescine. N-Carbamoylputrescine + H2O <=> Putrescine + CO2 + Ammonia (R01152, EC 3.5.1.53). Catalysed by N-carbamoylputrescine amidase: BI317_11655.
4-Aminobutyraldehyde <=> 4-Aminobutanoate. 4-Aminobutyraldehyde + NADP+ + H2O <=> 4-Aminobutanoate + NADPH + H+ (R01986, EC 1.2.1.3). Catalysed by aldehyde dehydrogenase (NAD+): BI317_05230.
4-Aminobutyraldehyde <=> 4-Aminobutanoate. 4-Aminobutyraldehyde + NAD+ + H2O <=> 4-Aminobutanoate + NADH + H+ (R02549, EC 1.2.1.3). Catalysed by aldehyde dehydrogenase (NAD+): BI317_05230.
Putrescine <=> 4-Aminobutyraldehyde. Putrescine + Pyruvate <=> 4-Aminobutyraldehyde + L-Alanine (R08714, EC 2.6.1.113). Catalysed by putrescine---pyruvate transaminase: BI317_10590.
L-Noradrenaline <=> 3,4-Dihydroxymandelaldehyde. L-Noradrenaline + H2O + Oxygen <=> 3,4-Dihydroxymandelaldehyde + Ammonia + Hydrogen peroxide (R02532, EC 1.4.3.4). Catalysed by monoamine oxidase: BI317_19215.
3,4-Dihydroxymandelaldehyde <=> L-Adrenaline. L-Adrenaline + H2O + Oxygen <=> 3,4-Dihydroxymandelaldehyde + Methylamine + Hydrogen peroxide (R02919, EC 1.4.3.4). Catalysed by monoamine oxidase: BI317_19215.
L-Metanephrine <=> 3-Methoxy-4-hydroxyphenylglycolaldehyde. L-Metanephrine + H2O + Oxygen <=> 3-Methoxy-4-hydroxyphenylglycolaldehyde + Hydrogen peroxide + Methylamine (R04894, EC 1.4.3.4). Catalysed by monoamine oxidase: BI317_19215.
3,4-Dihydroxymandelaldehyde <=> 3,4-Dihydroxyphenylethyleneglycol. 3,4-Dihydroxyphenylethyleneglycol + NAD+ <=> 3,4-Dihydroxymandelaldehyde + NADH + H+ (R04880, EC 1.1.1.1). Catalysed by S-(hydroxymethyl)glutathione dehydrogenase / alcohol dehydrogenase: BI317_19790, BI317_20215; alcohol dehydrogenase, propanol-preferring: BI317_00930.
L-Normetanephrine <=> 3-Methoxy-4-hydroxyphenylglycolaldehyde. L-Normetanephrine + H2O + Oxygen <=> 3-Methoxy-4-hydroxyphenylglycolaldehyde + Ammonia + Hydrogen peroxide (R04893, EC 1.4.3.4). Catalysed by monoamine oxidase: BI317_19215.
Creatinine <=> N-Methylhydantoin. Creatinine + H2O <=> N-Methylhydantoin + Ammonia (R02922, EC 3.5.4.21). Catalysed by cytosine/creatinine deaminase: BI317_20290.
L-Glutamate 5-semialdehyde <=> L-Glutamate. L-Glutamate 5-semialdehyde + NAD+ + H2O <=> L-Glutamate + NADH + H+ (R00245, EC 1.2.1.88). Catalysed by RHH-type transcriptional regulator, proline utilization regulon repressor / proline dehydrogenase / delta 1-pyrroline-5-carboxylate dehydrogenase: BI317_03065.
3'-Phosphoadenylyl sulfate <=> Adenylyl sulfate. 3'-Phosphoadenylyl sulfate + H2O <=> Adenylyl sulfate + Orthophosphate (R00508, EC 3.1.3.7). Catalysed by 3'(2'), 5'-bisphosphate nucleotidase: BI317_17265.
Parapyruvate <=> Pyruvate. Parapyruvate <=> 2 Pyruvate (R00008, EC 4.1.3.17). Catalysed by 4-hydroxy-4-methyl-2-oxoglutarate aldolase: BI317_01995.
D-Galactose <=> D-Galactono-1,4-lactone. D-Galactose + NAD+ <=> D-Galactono-1,4-lactone + NADH + H+ (R01094, EC 1.1.1.48). Catalysed by D-galactose 1-dehydrogenase: BI317_04830.
D-Galactose <=> D-Galactono-1,4-lactone. D-Galactose + NADP+ <=> D-Galactono-1,4-lactone + NADPH + H+ (R01097, EC 1.1.1.48). Catalysed by D-galactose 1-dehydrogenase: BI317_04830.
UDP-L-arabinose <=> UDP-L-arabinofuranose (R09009, EC 5.4.99.9). Catalysed by UDP-galactopyranose mutase: BI317_22970.
Arabinan <=> L-Arabinose. Arabinan + H2O <=> Arabinan + L-Arabinose (R01762, EC 3.2.1.55). Catalysed by alpha-L-arabinofuranosidase: BI317_07475.
Lactose <=> alpha-D-Glucose + D-Galactose. Lactose + H2O <=> alpha-D-Glucose + D-Galactose (R01678, EC 3.2.1.23). Catalysed by beta-galactosidase: BI317_01500, BI317_07650, BI317_19940.
sn-Glycerol 3-phosphate <=> Glycerone phosphate. sn-Glycerol 3-phosphate + NAD+ <=> Glycerone phosphate + NADH + H+ (R00842, EC 1.1.1.94). Catalysed by glycerol-3-phosphate dehydrogenase (NAD(P)+): BI317_23670.
sn-Glycerol 3-phosphate <=> Glycerone phosphate. sn-Glycerol 3-phosphate + NADP+ <=> Glycerone phosphate + NADPH + H+ (R00844, EC 1.1.1.94). Catalysed by glycerol-3-phosphate dehydrogenase (NAD(P)+): BI317_23670.
sn-Glycerol 3-phosphate <=> Glycerol. ATP + Glycerol <=> ADP + sn-Glycerol 3-phosphate (R00847, EC 2.7.1.30). Catalysed by glycerol kinase: BI317_22090.
sn-Glycerol 3-phosphate <=> Glycerone phosphate. sn-Glycerol 3-phosphate + FAD <=> Glycerone phosphate + FADH2 (R00848, EC 1.1.5.3). Catalysed by glycerol-3-phosphate dehydrogenase: BI317_22080.
1-Organyl-2-lyso-sn-glycero-3-phosphocholine <=> 1-Radyl-2-acyl-sn-glycero-3-phosphocholine. 1-Radyl-2-acyl-sn-glycero-3-phosphocholine + H2O <=> 1-Organyl-2-lyso-sn-glycero-3-phosphocholine + Carboxylate (R07387, EC 3.1.1.4). Catalysed by phospholipase A1/A2: BI317_08580.
1,2-Diacyl-sn-glycerol <=> Phosphatidate. ATP + 1,2-Diacyl-sn-glycerol <=> ADP + Phosphatidate (R02240, EC 2.7.1.107). Catalysed by diacylglycerol kinase (ATP): BI317_05070.
N-Acetyl-D-glucosamine 6-phosphate <=> D-Glucosamine 6-phosphate. N-Acetyl-D-glucosamine 6-phosphate + H2O <=> D-Glucosamine 6-phosphate + Acetate (R02059, EC 3.5.1.25). Catalysed by N-acetylglucosamine-6-phosphate deacetylase: BI317_19905.
3-(Methylthio)propanoate <=> 1,2-Dihydroxy-5-(methylthio)pent-1-en-3-one. 1,2-Dihydroxy-5-(methylthio)pent-1-en-3-one + Oxygen <=> 3-(Methylthio)propanoate + Formate + CO (R07363, EC 1.13.11.53). Catalysed by 1,2-dihydroxy-3-keto-5-methylthiopentene dioxygenase: BI317_13560.
Phytic acid <=> D-myo-Inositol 1,2,4,5,6-pentakisphosphate. Phytic acid + H2O <=> D-myo-Inositol 1,2,4,5,6-pentakisphosphate + Orthophosphate (R03371, EC 3.1.3.8). Catalysed by 3-phytase: BI317_10240.
Phytic acid <=> Inositol 1,2,3,5,6-pentakisphosphate. Phytic acid + H2O <=> Inositol 1,2,3,5,6-pentakisphosphate + Orthophosphate (R03372, EC 3.1.3.26). Catalysed by 4-phytase / acid phosphatase: BI317_04905.
Pectate <=> D-Galacturonate. Pectate + H2O <=> D-Galacturonate + Pectate (R01982, EC 3.2.1.15). Catalysed by polygalacturonase: BI317_11295.
Pectate <=> 4-(4-Deoxy-alpha-D-gluc-4-enuronosyl)-D-galacturonate. Pectate <=> 4-(4-Deoxy-alpha-D-gluc-4-enuronosyl)-D-galacturonate + Pectate (R02361, EC 4.2.2.2). Catalysed by pectate lyase: BI317_04280, BI317_11055, BI317_11315.
5-Dehydro-4-deoxy-D-glucuronate <=> (4S)-4,6-Dihydroxy-2,5-dioxohexanoate (R04383, EC 5.3.1.17). Catalysed by 4-deoxy-L-threo-5-hexosulose-uronate ketol-isomerase: BI317_23950.
Ethanolamine <=> Acetaldehyde. Ethanolamine <=> Acetaldehyde + Ammonia (R00749, EC 4.3.1.7). Catalysed by ethanolamine ammonia-lyase large subunit: BI317_11345; ethanolamine ammonia-lyase small subunit: BI317_11340.
CDP-diacylglycerol <=> Phosphatidylglycerophosphate. CDP-diacylglycerol + sn-Glycerol 3-phosphate <=> CMP + Phosphatidylglycerophosphate (R01801, EC 2.7.8.5). Catalysed by CDP-diacylglycerol---glycerol-3-phosphate 3-phosphatidyltransferase: BI317_12090.
Cardiolipin <=> Phosphatidylglycerol. 2 Phosphatidylglycerol <=> Cardiolipin + Glycerol (R07390, EC 2.7.8.-). Catalysed by cardiolipin synthase A/B: BI317_00355, BI317_01205, BI317_02005.
Cardiolipin <=> Phosphatidylglycerol. Phosphatidylglycerol + Phosphatidylethanolamine <=> Cardiolipin + Ethanolamine (R11062, EC 2.7.8.-). Catalysed by cardiolipin synthase C: BI317_16525.
D-Glucose 6-phosphate <=> D-Glucose. ATP + D-Glucose <=> ADP + D-Glucose 6-phosphate (R00299, EC 2.7.1.2). Catalysed by glucokinase: BI317_11965, BI317_17600.
D-Glucose 6-phosphate <=> D-Fructose 6-phosphate (R00771, EC 5.3.1.9). Catalysed by glucose-6-phosphate isomerase: BI317_14135.
Lactosylceramide <=> Glucosylceramide. Lactosylceramide + H2O <=> Glucosylceramide + D-Galactose (R03355, EC 3.2.1.23). Catalysed by beta-galactosidase: BI317_01500, BI317_07650, BI317_19940.
Glutathione <=> Cys-Gly. Glutathione + H2O <=> Cys-Gly + L-Glutamate (R00494, EC 3.4.19.13). Catalysed by gamma-glutamyltranspeptidase / glutathione hydrolase: BI317_10215.
Cys-Gly <=> Glycine + L-Cysteine. Cys-Gly + H2O <=> L-Cysteine + Glycine (R00899, EC 3.4.11.1). Catalysed by leucyl aminopeptidase: BI317_02745, BI317_04300.
